# Biosynthesis of secondary metabolites - Psychrobacter raelei (part 1 of 2)
KEGG pathway prae01110
Organism: Psychrobacter raelei (Prokaryotes > Bacteria > other Gammaproteobacteria > Psychrobacter)
Projected from a reference pathway through KEGG orthologs, so not all of it need apply to this organism.
Only part of this genome's gene assignments is listed here.
Class: Pathway map

Histidine biosynthesis, PRPP => histidine (module M00026, complete in this genome)
Step 1: 5-Phospho-alpha-D-ribose 1-diphosphate <=> 1-(5-Phospho-D-ribosyl)-ATP. 1-(5-Phospho-D-ribosyl)-ATP + Diphosphate <=> ATP + 5-Phospho-alpha-D-ribose 1-diphosphate (R01071, EC 2.4.2.17). Catalysed by ATP phosphoribosyltransferase: hisG (MN210_03485).
Step 2: 1-(5-Phospho-D-ribosyl)-ATP <=> Phosphoribosyl-AMP. 1-(5-Phospho-D-ribosyl)-ATP + H2O <=> Phosphoribosyl-AMP + Diphosphate (R04035, EC 3.6.1.31). Catalysed by phosphoribosyl-AMP cyclohydrolase / phosphoribosyl-ATP pyrophosphohydrolase: hisI (MN210_15945).
Step 3: Phosphoribosyl-AMP <=> 5-(5-Phospho-D-ribosylaminoformimino)-1-(5-phosphoribosyl)-imidazole-4-carboxamide. Phosphoribosyl-AMP + H2O <=> 5-(5-Phospho-D-ribosylaminoformimino)-1-(5-phosphoribosyl)-imidazole-4-carboxamide (R04037, EC 3.5.4.19). Catalysed by phosphoribosyl-AMP cyclohydrolase / phosphoribosyl-ATP pyrophosphohydrolase: hisI.
Step 4: 5-(5-Phospho-D-ribosylaminoformimino)-1-(5-phosphoribosyl)-imidazole-4-carboxamide <=> N-(5'-Phospho-D-1'-ribulosylformimino)-5-amino-1-(5''-phospho-D-ribosyl)-4-imidazolecarboxamide (R04640, EC 5.3.1.16). Catalysed by phosphoribosylformimino-5-aminoimidazole carboxamide ribotide isomerase: hisA (MN210_00670).
Step 5: N-(5'-Phospho-D-1'-ribulosylformimino)-5-amino-1-(5''-phospho-D-ribosyl)-4-imidazolecarboxamide <=> D-erythro-1-(Imidazol-4-yl)glycerol 3-phosphate. N-(5'-Phospho-D-1'-ribulosylformimino)-5-amino-1-(5''-phospho-D-ribosyl)-4-imidazolecarboxamide + L-Glutamine <=> D-erythro-1-(Imidazol-4-yl)glycerol 3-phosphate + 1-(5'-Phosphoribosyl)-5-amino-4-imidazolecarboxamide + L-Glutamate (R04558, EC 4.3.2.10). Catalysed by imidazole glycerol-phosphate synthase subunit HisF: hisF (MN210_15740); imidazole glycerol-phosphate synthase subunit HisH: hisH (MN210_00425).
Step 6: D-erythro-1-(Imidazol-4-yl)glycerol 3-phosphate <=> 3-(Imidazol-4-yl)-2-oxopropyl phosphate. D-erythro-1-(Imidazol-4-yl)glycerol 3-phosphate <=> 3-(Imidazol-4-yl)-2-oxopropyl phosphate + H2O (R03457, EC 4.2.1.19). Catalysed by imidazoleglycerol-phosphate dehydratase: hisB (MN210_00420).
Step 7: 3-(Imidazol-4-yl)-2-oxopropyl phosphate <=> L-Histidinol phosphate. L-Histidinol phosphate + 2-Oxoglutarate <=> 3-(Imidazol-4-yl)-2-oxopropyl phosphate + L-Glutamate (R03243, EC 2.6.1.9). Catalysed by histidinol-phosphate aminotransferase: hisC (MN210_03495), hisC (MN210_08695).
Step 8: L-Histidinol phosphate <=> L-Histidinol. Reaction R03013.
Step 9: L-Histidinol <=> L-Histidinal. L-Histidinol + NAD+ <=> L-Histidinal + NADH + H+ (R03012, EC 1.1.1.23). Catalysed by histidinol dehydrogenase: hisD (MN210_03490).
Step 10: L-Histidinal <=> L-Histidine. L-Histidinal + H2O + NAD+ <=> L-Histidine + NADH + H+ (R01163, EC 1.1.1.23). Catalysed by histidinol dehydrogenase: hisD.

Heme biosynthesis, plants and bacteria, glutamate => heme (module M00121, complete in this genome)
Step 1: L-Glutamate <=> L-Glutamyl-tRNA(Glu). tRNA(Glu) + L-Glutamate + ATP <=> L-Glutamyl-tRNA(Glu) + Diphosphate + AMP (R05578, EC 6.1.1.17). Catalysed by glutamyl-tRNA synthetase: gltX (MN210_00880).
Step 2: L-Glutamyl-tRNA(Glu) <=> (S)-4-Amino-5-oxopentanoate. L-Glutamyl-tRNA(Glu) + NADPH + H+ <=> (S)-4-Amino-5-oxopentanoate + tRNA(Glu) + NADP+ (R04109, EC 1.2.1.70). Catalysed by glutamyl-tRNA reductase: hemA (MN210_02075).
Step 3: (S)-4-Amino-5-oxopentanoate <=> 5-Aminolevulinate. 5-Aminolevulinate <=> (S)-4-Amino-5-oxopentanoate (R02272, EC 5.4.3.8). Catalysed by glutamate-1-semialdehyde 2,1-aminomutase: hemL (MN210_02190).
Step 4: 5-Aminolevulinate <=> Porphobilinogen. 2 5-Aminolevulinate <=> Porphobilinogen + 2 H2O (R00036, EC 4.2.1.24). Catalysed by porphobilinogen synthase: hemB (MN210_12475).
Step 5: Porphobilinogen <=> Hydroxymethylbilane. 4 Porphobilinogen + H2O <=> Hydroxymethylbilane + 4 Ammonia (R00084, EC 2.5.1.61). Catalysed by hydroxymethylbilane synthase: hemC (MN210_15610).
Step 6: Hydroxymethylbilane <=> Uroporphyrinogen III. Reaction R03165.
Step 7: Uroporphyrinogen III <=> Coproporphyrinogen III. Uroporphyrinogen III <=> Coproporphyrinogen III + 4 CO2 (R03197, EC 4.1.1.37). Catalysed by uroporphyrinogen decarboxylase: hemE (MN210_10605).
Step 8: Coproporphyrinogen III <=> Protoporphyrinogen IX. Coproporphyrinogen III + Oxygen <=> Protoporphyrinogen IX + 2 CO2 + 2 H2O (R03220, EC 1.3.3.3). Catalysed by coproporphyrinogen III oxidase: hemF (MN210_02710). Alternatively: Coproporphyrinogen III + 2 S-Adenosyl-L-methionine <=> Protoporphyrinogen IX + 2 CO2 + 2 L-Methionine + 2 5'-Deoxyadenosine (R06895, EC 1.3.98.3). Catalysed by oxygen-independent coproporphyrinogen III oxidase: hemN (MN210_16235).
Step 9: Protoporphyrinogen IX => Protoporphyrin. Protoporphyrinogen IX + 3 Acceptor <=> Protoporphyrin + 3 Reduced acceptor (R12605, EC 1.3.99.-). Catalysed by protoporphyrinogen IX oxidase: hemJ (MN210_15035).
Step 10: Protoporphyrin <=> Heme. Protoporphyrin + Fe2+ <=> Heme + 2 H+ (R00310, EC 4.98.1.1). Catalysed by protoporphyrin/coproporphyrin ferrochelatase: hemH (MN210_14215).

Valine/isoleucine biosynthesis, pyruvate => valine / 2-oxobutanoate => isoleucine (module M00019, complete in this genome)
Step 1: Pyruvate <=> (S)-2-Acetolactate. (S)-2-Acetolactate + CO2 <=> 2 Pyruvate (R00226, EC 2.2.1.6). Catalysed by acetolactate synthase I/II/III large subunit: MN210_10085; acetolactate synthase I/III small subunit: ilvN (MN210_04220).
Step 2: (S)-2-Acetolactate <=> 3-Hydroxy-3-methyl-2-oxobutanoic acid (R05071, EC 1.1.1.86). Catalysed by ketol-acid reductoisomerase: ilvC (MN210_04225).
Step 3: 3-Hydroxy-3-methyl-2-oxobutanoic acid <=> (R)-2,3-Dihydroxy-3-methylbutanoate. (R)-2,3-Dihydroxy-3-methylbutanoate + NADP+ <=> 3-Hydroxy-3-methyl-2-oxobutanoic acid + NADPH + H+ (R04440, EC 1.1.1.86). Catalysed by ketol-acid reductoisomerase: ilvC.
- Alternative to steps 2-3: (S)-2-Acetolactate => (R)-2,3-Dihydroxy-3-methylbutanoate. (R)-2,3-Dihydroxy-3-methylbutanoate + NADP+ <=> (S)-2-Acetolactate + NADPH + H+ (R04439, EC 1.1.1.86). Catalysed by ketol-acid reductoisomerase: ilvC.
Step 4: (R)-2,3-Dihydroxy-3-methylbutanoate <=> 3-Methyl-2-oxobutanoic acid. (R)-2,3-Dihydroxy-3-methylbutanoate <=> 3-Methyl-2-oxobutanoic acid + H2O (R04441, EC 4.2.1.9). Catalysed by dihydroxy-acid dehydratase: ilvD (MN210_09050).
Step 5: 3-Methyl-2-oxobutanoic acid <=> L-Valine. Reaction R01214.
Step 6: New starting compound: 2-Oxobutanoate <=> (S)-2-Aceto-2-hydroxybutanoate. Pyruvate + 2-Oxobutanoate <=> (S)-2-Aceto-2-hydroxybutanoate + CO2 (R08648, EC 2.2.1.6). Catalysed by acetolactate synthase I/II/III large subunit: MN210_10085; acetolactate synthase I/III small subunit: ilvN.
Step 7: (S)-2-Aceto-2-hydroxybutanoate <=> (R)-3-Hydroxy-3-methyl-2-oxopentanoate (R05069, EC 1.1.1.86). Catalysed by ketol-acid reductoisomerase: ilvC.
Step 8: (R)-3-Hydroxy-3-methyl-2-oxopentanoate <=> (R)-2,3-Dihydroxy-3-methylpentanoate. (R)-2,3-Dihydroxy-3-methylpentanoate + NADP+ <=> (R)-3-Hydroxy-3-methyl-2-oxopentanoate + NADPH + H+ (R05068, EC 1.1.1.86). Catalysed by ketol-acid reductoisomerase: ilvC.
Step 9: (R)-2,3-Dihydroxy-3-methylpentanoate <=> (S)-3-Methyl-2-oxopentanoic acid. (R)-2,3-Dihydroxy-3-methylpentanoate <=> (S)-3-Methyl-2-oxopentanoic acid + H2O (R05070, EC 4.2.1.9). Catalysed by dihydroxy-acid dehydratase: ilvD.
Step 10: (S)-3-Methyl-2-oxopentanoic acid <=> L-Isoleucine. Reaction R02199.

Shikimate pathway, phosphoenolpyruvate + erythrose-4P => chorismate (module M00022, complete in this genome)
Step 1: Phosphoenolpyruvate + D-Erythrose 4-phosphate <=> 2-Dehydro-3-deoxy-D-arabino-heptonate 7-phosphate. Reaction R01826.
Step 2: 2-Dehydro-3-deoxy-D-arabino-heptonate 7-phosphate <=> 3-Dehydroquinate. 2-Dehydro-3-deoxy-D-arabino-heptonate 7-phosphate <=> 3-Dehydroquinate + Orthophosphate (R03083, EC 4.2.3.4). Catalysed by 3-dehydroquinate synthase: aroB (MN210_02655).
Step 3: 3-Dehydroquinate <=> 3-Dehydroshikimate. 3-Dehydroquinate <=> 3-Dehydroshikimate + H2O (R03084, EC 4.2.1.10). Catalysed by 3-dehydroquinate dehydratase II: aroQ (MN210_05310).
Step 4: 3-Dehydroshikimate <=> Shikimate. Shikimate + NADP+ <=> 3-Dehydroshikimate + NADPH + H+ (R02413, EC 1.1.1.25). Catalysed by shikimate dehydrogenase: aroE (MN210_00785).
Step 5: Shikimate <=> Shikimate 3-phosphate. Reaction R02412.
Step 6: Shikimate 3-phosphate <=> 5-O-(1-Carboxyvinyl)-3-phosphoshikimate. Reaction R03460.
Step 7: 5-O-(1-Carboxyvinyl)-3-phosphoshikimate <=> Chorismate. 5-O-(1-Carboxyvinyl)-3-phosphoshikimate <=> Chorismate + Orthophosphate (R01714, EC 4.2.3.5). Catalysed by chorismate synthase: aroC (MN210_06300).

Tryptophan biosynthesis, chorismate => tryptophan (module M00023, complete in this genome)
Step 1: Chorismate <=> Anthranilate. Chorismate + Ammonia <=> Anthranilate + Pyruvate + H2O (R00985, EC 4.1.3.27). Catalysed by anthranilate synthase component I: MN210_07670. Alternatively: Chorismate + L-Glutamine <=> Anthranilate + Pyruvate + L-Glutamate (R00986, EC 4.1.3.27). Catalysed by anthranilate synthase component I: MN210_07670.
Step 2: Anthranilate <=> N-(5-Phospho-D-ribosyl)anthranilate. Reaction R01073.
Step 3: N-(5-Phospho-D-ribosyl)anthranilate <=> 1-(2-Carboxyphenylamino)-1-deoxy-D-ribulose 5-phosphate. Reaction R03509.
Step 4: 1-(2-Carboxyphenylamino)-1-deoxy-D-ribulose 5-phosphate <=> Indoleglycerol phosphate. 1-(2-Carboxyphenylamino)-1-deoxy-D-ribulose 5-phosphate <=> Indoleglycerol phosphate + CO2 + H2O (R03508, EC 4.1.1.48). Catalysed by indole-3-glycerol phosphate synthase: trpC (MN210_11215).
Step 5: Indoleglycerol phosphate <=> L-Tryptophan. L-Serine + Indoleglycerol phosphate <=> L-Tryptophan + D-Glyceraldehyde 3-phosphate + H2O (R02722, EC 4.2.1.20). Catalysed by tryptophan synthase alpha chain: trpA (MN210_05220).

Glyoxylate cycle (module M00012, complete in this genome)
Step 1: Acetyl-CoA + Oxaloacetate <=> Citrate. Citrate + CoA <=> Acetyl-CoA + H2O + Oxaloacetate (R00351, EC 2.3.3.1, 2.3.3.5). Catalysed by citrate synthase: gltA (MN210_01775); 2-methylcitrate synthase: prpC (MN210_07895).
Step 2: Citrate <=> cis-Aconitate. Citrate <=> cis-Aconitate + H2O (R01325, EC 4.2.1.3). Catalysed by aconitate hydratase 2 / 2-methylisocitrate dehydratase: acnB (MN210_06115); aconitate hydratase A / 2-methylisocitrate dehydratase: acnA (MN210_00440).
Step 3: cis-Aconitate <=> Isocitrate. Isocitrate <=> cis-Aconitate + H2O (R01900, EC 4.2.1.3). Catalysed by aconitate hydratase 2 / 2-methylisocitrate dehydratase: acnB; aconitate hydratase A / 2-methylisocitrate dehydratase: acnA.
Step 4: Isocitrate <=> Glyoxylate. Reaction R00479.
Step 5: Acetyl-CoA + Glyoxylate => (S)-Malate. Reaction R00472 or R00473 then R10612.
Step 6: (S)-Malate <=> Oxaloacetate. (S)-Malate + NAD+ <=> Oxaloacetate + NADH + H+ (R00342, EC 1.1.1.37). Catalysed by malate dehydrogenase: MN210_12915.

Leucine biosynthesis, 2-oxoisovalerate => 2-oxoisocaproate (module M00432, complete in this genome)
Step 1: 3-Methyl-2-oxobutanoic acid + Acetyl-CoA <=> alpha-Isopropylmalate. alpha-Isopropylmalate + CoA <=> Acetyl-CoA + 3-Methyl-2-oxobutanoic acid + H2O (R01213, EC 2.3.3.13). Catalysed by 2-isopropylmalate synthase: leuA (MN210_06870).
Step 2: alpha-Isopropylmalate <=> (2R,3S)-3-Isopropylmalate. alpha-Isopropylmalate <=> 2-Isopropylmaleate + H2O (R03968, EC 4.2.1.33). Catalysed by 3-isopropylmalate/(R)-2-methylmalate dehydratase large subunit: leuC (MN210_13400); 3-isopropylmalate/(R)-2-methylmalate dehydratase small subunit: leuD (MN210_13395). Then: (2R,3S)-3-Isopropylmalate <=> 2-Isopropylmaleate + H2O (R04001, EC 4.2.1.33). Catalysed by 3-isopropylmalate/(R)-2-methylmalate dehydratase large subunit: leuC; 3-isopropylmalate/(R)-2-methylmalate dehydratase small subunit: leuD.
Step 3: (2R,3S)-3-Isopropylmalate => 4-Methyl-2-oxopentanoate. (2R,3S)-3-Isopropylmalate + NAD+ <=> (2S)-2-Isopropyl-3-oxosuccinate + NADH + H+ (R04426, EC 1.1.1.85). Catalysed by 3-isopropylmalate dehydrogenase: leuB (MN210_13390). Then: 4-Methyl-2-oxopentanoate + CO2 <=> (2S)-2-Isopropyl-3-oxosuccinate (R01652). Non-enzymatic.

Phenylalanine biosynthesis, chorismate => phenylpyruvate => phenylalanine (module M00024, complete in this genome)
Step 1: Chorismate <=> Prephenate (R01715, EC 5.4.99.5). Catalysed by chorismate mutase / prephenate dehydratase: pheA (MN210_08700).
Step 2: Prephenate <=> Phenylpyruvate. Prephenate <=> Phenylpyruvate + H2O + CO2 (R01373, EC 4.2.1.51). Catalysed by chorismate mutase / prephenate dehydratase: pheA.
Step 3: Phenylpyruvate <=> L-Phenylalanine. L-Phenylalanine + 2-Oxoglutarate <=> Phenylpyruvate + L-Glutamate (R00694, EC 2.6.1.9). Catalysed by histidinol-phosphate aminotransferase: hisC.

C5 isoprenoid biosynthesis, non-mevalonate pathway (module M00096, partly present)
Step 1: D-Glyceraldehyde 3-phosphate + Pyruvate <=> 1-Deoxy-D-xylulose 5-phosphate. Pyruvate + D-Glyceraldehyde 3-phosphate <=> 1-Deoxy-D-xylulose 5-phosphate + CO2 (R05636, EC 2.2.1.7). Catalysed by 1-deoxy-D-xylulose-5-phosphate synthase: dxs (MN210_02720).
Step 2: 1-Deoxy-D-xylulose 5-phosphate <=> 2-C-Methyl-D-erythritol 4-phosphate. 2-C-Methyl-D-erythritol 4-phosphate + NADP+ <=> 1-Deoxy-D-xylulose 5-phosphate + NADPH + H+ (R05688, EC 1.1.1.267). Catalysed by 1-deoxy-D-xylulose-5-phosphate reductoisomerase: ispC (MN210_12165).
Step 3: 2-C-Methyl-D-erythritol 4-phosphate <=> 4-(Cytidine 5'-diphospho)-2-C-methyl-D-erythritol. 2-C-Methyl-D-erythritol 4-phosphate + CTP <=> 4-(Cytidine 5'-diphospho)-2-C-methyl-D-erythritol + Diphosphate (R05633, EC 2.7.7.60). Catalysed by 2-C-methyl-D-erythritol 4-phosphate cytidylyltransferase: ispD (MN210_19020).
Step 4: 4-(Cytidine 5'-diphospho)-2-C-methyl-D-erythritol <=> 2-Phospho-4-(cytidine 5'-diphospho)-2-C-methyl-D-erythritol. 4-(Cytidine 5'-diphospho)-2-C-methyl-D-erythritol + ATP <=> 2-Phospho-4-(cytidine 5'-diphospho)-2-C-methyl-D-erythritol + ADP (R05634, EC 2.7.1.148). Catalysed by 4-diphosphocytidyl-2-C-methyl-D-erythritol kinase: ispE (MN210_19365).
Step 5: 2-Phospho-4-(cytidine 5'-diphospho)-2-C-methyl-D-erythritol <=> 2-C-Methyl-D-erythritol 2,4-cyclodiphosphate. 2-Phospho-4-(cytidine 5'-diphospho)-2-C-methyl-D-erythritol <=> 2-C-Methyl-D-erythritol 2,4-cyclodiphosphate + CMP (R05637, EC 4.6.1.12). Catalysed by 2-C-methyl-D-erythritol 2,4-cyclodiphosphate synthase: ispF (MN210_06490).
Step 6: 2-C-Methyl-D-erythritol 2,4-cyclodiphosphate <=> 1-Hydroxy-2-methyl-2-butenyl 4-diphosphate. 2-C-Methyl-D-erythritol 2,4-cyclodiphosphate + 2 Reduced ferredoxin <=> 1-Hydroxy-2-methyl-2-butenyl 4-diphosphate + H2O + 2 Oxidized ferredoxin (R08689, EC 1.17.7.1). Catalysed by (E)-4-hydroxy-3-methylbut-2-enyl-diphosphate synthase: ispG (MN210_13110). Alternatively: 1-Hydroxy-2-methyl-2-butenyl 4-diphosphate + H2O + Oxidized flavodoxin <=> 2-C-Methyl-D-erythritol 2,4-cyclodiphosphate + Reduced flavodoxin (R10859, EC 1.17.7.3). Catalysed by (E)-4-hydroxy-3-methylbut-2-enyl-diphosphate synthase: ispG.
Step 7: 1-Hydroxy-2-methyl-2-butenyl 4-diphosphate <=> Isopentenyl diphosphate. 1-Hydroxy-2-methyl-2-butenyl 4-diphosphate + 2 Reduced ferredoxin + 2 H+ <=> Isopentenyl diphosphate + 2 Oxidized ferredoxin + H2O (R05884, EC 1.17.7.4). Catalysed by 4-hydroxy-3-methylbut-2-en-1-yl diphosphate reductase: ispH (MN210_03940).
Step 8: Isopentenyl diphosphate <=> Dimethylallyl diphosphate. Reaction R01123.

Siroheme biosynthesis, glutamyl-tRNA => siroheme (module M00846, partly present)
Step 1: L-Glutamyl-tRNA(Glu) <=> (S)-4-Amino-5-oxopentanoate. Reaction R04109 (hemA), as in step 2 of module M00121.
Step 2: (S)-4-Amino-5-oxopentanoate <=> 5-Aminolevulinate. Reaction R02272 (hemL), as in step 3 of module M00121.
Step 3: 5-Aminolevulinate <=> Porphobilinogen. Reaction R00036 (hemB), as in step 4 of module M00121.
Step 4: Porphobilinogen <=> Hydroxymethylbilane. Reaction R00084 (hemC), as in step 5 of module M00121.
Step 5: Hydroxymethylbilane <=> Uroporphyrinogen III. Reaction R03165.
Step 6: Uroporphyrinogen III <=> Precorrin 2. 2 S-Adenosyl-L-methionine + Uroporphyrinogen III <=> 2 S-Adenosyl-L-homocysteine + Precorrin 2 (R03194, EC 2.1.1.107). Catalysed by uroporphyrin-III C-methyltransferase / precorrin-2 dehydrogenase / sirohydrochlorin ferrochelatase: cysG (MN210_07350), cobA (MN210_18835).
Step 7: Precorrin 2 <=> Sirohydrochlorin. Precorrin 2 + NAD+ <=> Sirohydrochlorin + NADH + H+ (R03947, EC 1.3.1.76). Catalysed by uroporphyrin-III C-methyltransferase / precorrin-2 dehydrogenase / sirohydrochlorin ferrochelatase: cysG, cobA.
Step 8: Sirohydrochlorin <=> Siroheme. Siroheme + 2 H+ <=> Fe2+ + Sirohydrochlorin (R02864, EC 4.99.1.4). Catalysed by uroporphyrin-III C-methyltransferase / precorrin-2 dehydrogenase / sirohydrochlorin ferrochelatase: cysG, cobA.

Lysine biosynthesis, DAP aminotransferase pathway, aspartate => lysine (module M00527, partly present)
Step 1: L-Aspartate <=> 4-Phospho-L-aspartate. Reaction R00480.
Step 2: 4-Phospho-L-aspartate <=> L-Aspartate 4-semialdehyde. L-Aspartate 4-semialdehyde + Orthophosphate + NADP+ <=> 4-Phospho-L-aspartate + NADPH + H+ (R02291, EC 1.2.1.11). Catalysed by aspartate-semialdehyde dehydrogenase: asd (MN210_12130).
Step 3: L-Aspartate 4-semialdehyde <=> (2S,4S)-4-Hydroxy-2,3,4,5-tetrahydrodipicolinate. L-Aspartate 4-semialdehyde + Pyruvate <=> (2S,4S)-4-Hydroxy-2,3,4,5-tetrahydrodipicolinate + H2O (R10147, EC 4.3.3.7). Catalysed by 4-hydroxy-tetrahydrodipicolinate synthase: dapA (MN210_14615).
Step 4: (2S,4S)-4-Hydroxy-2,3,4,5-tetrahydrodipicolinate <=> 2,3,4,5-Tetrahydrodipicolinate. 2,3,4,5-Tetrahydrodipicolinate + NAD+ + H2O <=> (2S,4S)-4-Hydroxy-2,3,4,5-tetrahydrodipicolinate + NADH + H+ (R04198, EC 1.17.1.8). Catalysed by 4-hydroxy-tetrahydrodipicolinate reductase: dapB (MN210_00295). Alternatively: 2,3,4,5-Tetrahydrodipicolinate + NADP+ + H2O <=> (2S,4S)-4-Hydroxy-2,3,4,5-tetrahydrodipicolinate + NADPH + H+ (R04199, EC 1.17.1.8). Catalysed by 4-hydroxy-tetrahydrodipicolinate reductase: dapB.
Step 5: 2,3,4,5-Tetrahydrodipicolinate <=> LL-2,6-Diaminoheptanedioate. Reaction R07613.
Step 6: LL-2,6-Diaminoheptanedioate <=> meso-2,6-Diaminoheptanedioate (R02735, EC 5.1.1.7). Catalysed by diaminopimelate epimerase: dapF (MN210_02320).
Step 7: meso-2,6-Diaminoheptanedioate <=> L-Lysine. meso-2,6-Diaminoheptanedioate <=> L-Lysine + CO2 (R00451, EC 4.1.1.20). Catalysed by diaminopimelate decarboxylase: lysA (MN210_02315).

Ubiquinone biosynthesis, prokaryotes, chorismate (+ polyprenyl-PP) => ubiquinol (module M00117, partly present)
Step 1: Chorismate <=> 4-Hydroxybenzoate. Reaction R01302.
Step 2: 4-Hydroxybenzoate + all-trans-Polyprenyl diphosphate <=> 4-Hydroxy-3-polyprenylbenzoate. all-trans-Polyprenyl diphosphate + 4-Hydroxybenzoate <=> 4-Hydroxy-3-polyprenylbenzoate + Diphosphate (R05000, EC 2.5.1.39). Catalysed by 4-hydroxybenzoate polyprenyltransferase: ubiA (MN210_03140).
Step 3: 4-Hydroxy-3-polyprenylbenzoate <=> 2-Polyprenylphenol. Reaction R04985.
Step 4: 2-Polyprenylphenol <=> 2-Polyprenyl-6-hydroxyphenol. Reaction R08768.
Step 5: 2-Polyprenyl-6-hydroxyphenol <=> 2-Polyprenyl-6-methoxyphenol. 2-Polyprenyl-6-hydroxyphenol + S-Adenosyl-L-methionine <=> 2-Polyprenyl-6-methoxyphenol + S-Adenosyl-L-homocysteine (R08769, EC 2.1.1.222). Catalysed by 2-polyprenyl-6-hydroxyphenyl methylase / 3-demethylubiquinone-9 3-methyltransferase: ubiG (MN210_14580).
Step 6: 2-Polyprenyl-6-methoxyphenol <=> 2-Methoxy-6-all-trans-polyprenyl-1,4-benzoquinol. Reaction R12658.
Step 7: 2-Methoxy-6-all-trans-polyprenyl-1,4-benzoquinol <=> 5-Methoxy-2-methyl-3-(all-trans-polyprenyl)benzene-1,4-diol. S-Adenosyl-L-methionine + 2-Methoxy-6-all-trans-polyprenyl-1,4-benzoquinol <=> S-Adenosyl-L-homocysteine + 5-Methoxy-2-methyl-3-(all-trans-polyprenyl)benzene-1,4-diol (R09737, EC 2.1.1.201). Catalysed by demethylmenaquinone methyltransferase / 2-methoxy-6-polyprenyl-1,4-benzoquinol methylase: ubiE (MN210_05420).
Step 8: 5-Methoxy-2-methyl-3-(all-trans-polyprenyl)benzene-1,4-diol <=> 3-Demethylubiquinol. 5-Methoxy-2-methyl-3-(all-trans-polyprenyl)benzene-1,4-diol + Reduced acceptor + Oxygen <=> 3-Demethylubiquinol + Acceptor + H2O (R12067, EC 1.14.99.60). Catalysed by 3-demethoxyubiquinol 3-hydroxylase: coq7 (MN210_06270).
Step 9: 3-Demethylubiquinol <=> Ubiquinol. S-Adenosyl-L-methionine + 3-Demethylubiquinol <=> S-Adenosyl-L-homocysteine + Ubiquinol (R12657, EC 2.1.1.64). Catalysed by 2-polyprenyl-6-hydroxyphenyl methylase / 3-demethylubiquinone-9 3-methyltransferase: ubiG.

Threonine biosynthesis, aspartate => homoserine => threonine (module M00018, partly present)
Step 1: L-Aspartate <=> 4-Phospho-L-aspartate. Reaction R00480.
Step 2: 4-Phospho-L-aspartate <=> L-Aspartate 4-semialdehyde. Reaction R02291 (asd), as in step 2 of module M00527.
Step 3: L-Aspartate 4-semialdehyde <=> L-Homoserine. L-Homoserine + NAD+ <=> L-Aspartate 4-semialdehyde + NADH + H+ (R01773, EC 1.1.1.3). Catalysed by homoserine dehydrogenase: MN210_13895. Alternatively: L-Homoserine + NADP+ <=> L-Aspartate 4-semialdehyde + NADPH + H+ (R01775, EC 1.1.1.3). Catalysed by homoserine dehydrogenase: MN210_13895.
Step 4: L-Homoserine <=> O-Phospho-L-homoserine. Reaction R01771.
Step 5: O-Phospho-L-homoserine <=> L-Threonine. O-Phospho-L-homoserine + H2O <=> L-Threonine + Orthophosphate (R01466, EC 4.2.3.1). Catalysed by threonine synthase: thrC (MN210_16335).

Ornithine-ammonia cycle (module M00978, partly present)
Step 1: Ammonia <=> L-Glutamine. ATP + L-Glutamate + Ammonia <=> ADP + Orthophosphate + L-Glutamine (R00253, EC 6.3.1.2). Catalysed by glutamine synthetase: glnA (MN210_11200).
Step 2: L-Glutamine <=> Carbamoyl phosphate. 2 ATP + L-Glutamine + HCO3- + H2O <=> 2 ADP + Orthophosphate + L-Glutamate + Carbamoyl phosphate (R00575, EC 6.3.5.5). Catalysed by carbamoyl-phosphate synthase large subunit: carB (MN210_18050); carbamoyl-phosphate synthase small subunit: carA (MN210_05730).
Step 3: Carbamoyl phosphate <=> L-Citrulline. Carbamoyl phosphate + L-Ornithine <=> Orthophosphate + L-Citrulline (R01398, EC 2.1.3.3). Catalysed by ornithine carbamoyltransferase: argF (MN210_05400).
Step 4: L-Citrulline <=> N-(L-Arginino)succinate. Reaction R01954.
Step 5: N-(L-Arginino)succinate <=> L-Arginine. N-(L-Arginino)succinate <=> Fumarate + L-Arginine (R01086, EC 4.3.2.1). Catalysed by argininosuccinate lyase: argH (MN210_15615).
Step 6: L-Arginine <=> CO2 + Ammonia. Reaction R13308.

Pantothenate biosynthesis, valine/L-aspartate => pantothenate (module M00119, partly present)
Step 1: L-Valine <=> 3-Methyl-2-oxobutanoic acid. Reaction R01214.
Step 2: 3-Methyl-2-oxobutanoic acid <=> 2-Dehydropantoate. 5,10-Methylenetetrahydrofolate + 3-Methyl-2-oxobutanoic acid + H2O <=> Tetrahydrofolate + 2-Dehydropantoate (R01226, EC 2.1.2.11). Catalysed by 3-methyl-2-oxobutanoate hydroxymethyltransferase: panB (MN210_14650).
Step 3: 2-Dehydropantoate <=> (R)-Pantoate. Reaction R02472.
Step 4: New starting compound: L-Aspartate <=> beta-Alanine. L-Aspartate <=> beta-Alanine + CO2 (R00489, EC 4.1.1.11). Catalysed by aspartate 1-decarboxylase: panD (MN210_14530).
Step 5: (R)-Pantoate + beta-Alanine <=> Pantothenate. ATP + (R)-Pantoate + beta-Alanine <=> AMP + Diphosphate + Pantothenate (R02473, EC 6.3.2.1). Catalysed by pantoate--beta-alanine ligase: panC (MN210_14645).

C10-C20 isoprenoid biosynthesis, bacteria (module M00364, partly present)
Step 1: Dimethylallyl diphosphate + Isopentenyl diphosphate <=> Geranyl diphosphate. Dimethylallyl diphosphate + Isopentenyl diphosphate <=> Diphosphate + Geranyl diphosphate (R01658, EC 2.5.1.1). Catalysed by farnesyl diphosphate synthase: MN210_19355.
Step 2: Geranyl diphosphate + Isopentenyl diphosphate <=> trans,trans-Farnesyl diphosphate. Geranyl diphosphate + Isopentenyl diphosphate <=> Diphosphate + trans,trans-Farnesyl diphosphate (R02003, EC 2.5.1.10). Catalysed by farnesyl diphosphate synthase: MN210_19355.
Step 3: trans,trans-Farnesyl diphosphate + Isopentenyl diphosphate <=> Geranylgeranyl diphosphate. Reaction R02061.

Further reactions
- 3-Oxo-OPC8-CoA <=> OPC6-CoA. OPC6-CoA + Acetyl-CoA <=> CoA + 3-Oxo-OPC8-CoA (R07891, EC 2.3.1.16). Catalysed by acetyl-CoA acyltransferase: fadA (MN210_14455).
